AC (cumbof/muODE): methylerythritol phosphate pathway I
Organism: an organism or community that the file does not name
14 reactions and 10 genes.

reaction | equation | compartment | EC | gene rule | PMID
CTP: 2-C-Methyl-D-erythritol 4-phosphate cytidylyltransferase | CTP + 2-C-methyl-D-erythritol4-phosphate ⇌ PPi + 4--cytidine5-diphospho-2-C-methyl-D-erythritol | cytosol | 2.7.7.60 | CP102254_1_3012 | -
ATP:4-(Cytidine 5'-diphospho)-2-C-methyl-D-erythritol 2-phosphotransferase | ATP + 4--cytidine5-diphospho-2-C-methyl-D-erythritol → H+ + ADP + 2-phospho-4--cytidine5-diphospho-2-C-methyl-D-erythritol | cytosol | 2.7.1.148 | CP102254_1_3385 | -
2-Phospho-4-(cytidine 5'-diphospho)-2-C-methyl-D-erythritol CMP-lyase (cyclizing) | 2-phospho-4--cytidine5-diphospho-2-C-methyl-D-erythritol → CMP + 2-C-methyl-D-erythritol2-4-cyclodiphosphate | cytosol | 4.6.1.12 | CP102254_1_971 | -
2C-methyl-D-erythritol 2,4 cyclodiphosphate dehydratase | H+ + NADH + 2-C-methyl-D-erythritol2-4-cyclodiphosphate → H2O + NAD + 1-Hydroxy-2-methyl-2-butenyl 4-diphosphate | cytosol | 1.17.7.3 | CP102254_1_1752 | -
isopentenyl-diphosphate:NAD(P)+ oxidoreductase | H+ + NADPH + 1-Hydroxy-2-methyl-2-butenyl 4-diphosphate → H2O + NADP + Isopentenyldiphosphate | cytosol | 1.17.7.4 | CP102254_1_1282 | -
Isopentenyl-diphosphate delta3-delta2-isomerase | Isopentenyldiphosphate ⇌ DMAPP | cytosol | 5.3.3.2 | - | -
1-hydroxy-2-methyl-2-(E)-butenyl 4-diphosphate reductase (dmpp) | H2O + NAD + DMAPP → H+ + NADH + 1-Hydroxy-2-methyl-2-butenyl 4-diphosphate | cytosol | 1.17.7.4 | CP102254_1_1282 | -
dimethyallyl diphosphate:NADP+ oxidoreductase | H+ + NADPH + 1-Hydroxy-2-methyl-2-butenyl 4-diphosphate → H2O + NADP + DMAPP | cytosol | 1.17.7.4 | CP102254_1_1282 | -
isopentenyl-diphosphate:NAD+ oxidoreductase | H+ + NADH + 1-Hydroxy-2-methyl-2-butenyl 4-diphosphate → H2O + NAD + Isopentenyldiphosphate | cytosol | 1.17.7.4 | CP102254_1_1282 | -
(E)-4-hydroxy-3-methylbut-2-enyl-diphosphate synthase | 2 H+ + 2-C-methyl-D-erythritol2-4-cyclodiphosphate + 2 Reducedferredoxin → H2O + 1-Hydroxy-2-methyl-2-butenyl 4-diphosphate + 2 Oxidizedferredoxin | cytosol | 1.17.7.3 | CP102254_1_1752 | -
1-Deoxy-D-xylulose-5-phosphate pyruvate-lyase (carboxylating) | H+ + Pyruvate + Glyceraldehyde3-phosphate → CO2 + 1-deoxy-D-xylulose5-phosphate | cytosol | 2.2.1.7 | CP102254_1_1551 | -
1-Deoxy-D-xylulose-5-phosphate isomeroreductase | NADP + 2-C-methyl-D-erythritol4-phosphate ⇌ H+ + NADPH + 1-deoxy-D-xylulose5-phosphate | cytosol | 1.1.1.267 | CP102254_1_1750 or CP102254_1_3227 or CP102254_1_3233 | -
dTDP-4-amino-4,6-dideoxy-D-glucose acetyltransferase | Acetyl-CoA + dTDP-4-amino-4,6-dideoxy-D-galactose → H+ + CoA + dTDP-4-acetamido-4,6-dideoxy-D-galactose | cytosol | 2.3.1.39 | CP102254_1_3122 or CP102254_1_971 | -
Isopentenyl phosphate isomerase | Isopentenyl phosphate ⇌ DMAP | cytosol | 5.3.3.2 | - | -